SRR9206371.asm1 (Gibbons-Lab/2021_microbiome_course_data): Lysine biosynthesis
Organism: an organism or community that the file does not name
7 reactions and 6 genes.
The model file names no subsystems; reactions are grouped by the subsystem or pathway that their identifiers have in BiGG, VMH, KEGG or MetaCyc, so a group may be only a fragment of its pathway.

reaction | equation | compartment | EC | gene rule | PMID
DHDPRx_r: Dihydrodipicolinate reductase (NADH) reversible | 2,3-Dihydrodipicolinate + H+ + NADH -> NAD+ + 2,3,4,5-Tetrahydrodipicolinate | cytosol | 1.3.1.26 | k141_48_176 | -
THPAT: L-2,3,4,5-tetrahydrodipicolinate N2-acetyltransferase | Acetyl-CoA + H2O + 2,3,4,5-Tetrahydrodipicolinate <-> CoA + N-Acetyl-L-2-amino-6-oxopimelate | cytosol | 2.3.1.-, 2.3.1.89 | k141_30_4 or k141_56_18 | -
ADAPAT: E N-acetyl-L,L-diaminopimelate aminotransferase | L-Glutamate + N-Acetyl-L-2-amino-6-oxopimelate <-> 2-Oxoglutarate + N6-Acetyl-LL-2,6-diaminoheptanedioate | cytosol | 2.6.1.- | k141_4_146 | -
AACT | Acetyl-CoA + 2-Oxoglutarate + H2O + 2 H+ <-> CoA + 2 Hydroxybutane 1 2 4 tricarboxylate C7H7O7 | cytosol | - | k141_0_24 | -
HCITI | 2 Hydroxybutane 1 2 4 tricarboxylate C7H7O7 <-> Homoisocitrate C7H7O7 | cytosol | - | - | -
HICITD | Homoisocitrate C7H7O7 + NAD+ <-> 2 Oxoadipate + CO2 + 3 H+ + NADH | cytosol | - | k141_0_24 | -
DAPDA: N-acetyl-L,L-diaminopimelate deacetylase | H2O + N6-Acetyl-LL-2,6-diaminoheptanedioate <-> LL-2,6-Diaminoheptanedioate + Acetate | cytosol | 3.5.1.47 | k141_69_48 | -